Biotin metabolism in Xylella fastidiosa
Subsystem of KBase model GCF_001456315.1, a genome-scale metabolic model of Xylella fastidiosa. It holds 3 reactions and 3 genes.
The model file names no subsystems; reactions are grouped by the subsystem or pathway that their identifiers have in BiGG, VMH, KEGG or MetaCyc, so a group may be only a fragment of its pathway.

1. 6-Carboxyhexanoyl-CoA:L-alanine C-carboxyhexanoyltransferase (decarboxylating), EC 2.3.1.47
   L-Alanine + H+ + Pimeloyl-CoA -> CoA + CO2 + 8-Amino-7-oxononanoate  (cytosol)
   Genes: XFHB_RS09480

2. S-Adenosyl-L-methionine:8-amino-7-oxononanoate aminotransferase, EC 2.6.1.62
   S-Adenosyl-L-methionine + 8-Amino-7-oxononanoate <-> 7-8-Diaminononanoate + S-Adenosyl-4-methylthio-2-oxobutanoate  (cytosol)
   Genes: XFHB_RS00835

3. 7,8-Diaminononanoate:carbon-dioxide cyclo-ligase, EC 6.3.3.3
   ATP + CO2 + 7-8-Diaminononanoate -> ADP + Phosphate + 3 H+ + Dethiobiotin  (cytosol)
   Genes: XFHB_RS02985